# Cardiolipin Biosynthesis CL(i-13:0/14:0/15:0/23:0) (PW233043)

Organism: Homo sapiens
Category: Metabolic

## Summary
Cardiolipin (CL) is an important component of the inner mitochondrial membrane where it constitutes about 20% of the total lipid composition. It is essential for the optimal function of numerous enzymes that are involved in mitochondrial energy metabolism (Wikipedia). Cardiolipin biosynthesis occurs mainly in the mitochondria, but there also exists an alternative synthesis route for CDP-diacylglycerol that takes place in the endoplasmic reticulum. This second route may supplement this pathway. All membrane-localized enzymes are coloured dark green in the image. First, dihydroxyacetone phosphate (or glycerone phosphate) from glycolysis is used by the cytosolic enzyme glycerol-3-phosphate dehydrogenase [NAD(+)] to synthesize sn-glycerol 3-phosphate. Second, the mitochondrial outer membrane enzyme glycerol-3-phosphate acyltransferase esterifies an acyl-group to the sn-1 position of sn-glycerol 3-phosphate to form 1-acyl-sn-glycerol 3-phosphate (lysophosphatidic acid or LPA). Third, the enzyme 1-acyl-sn-glycerol-3-phosphate acyltransferase converts LPA into phosphatidic acid (PA or 1,2-diacyl-sn-glycerol 3-phosphate) by esterifying an acyl-group to the sn-2 position of the glycerol backbone. PA is then transferred to the inner mitochondrial membrane to continue cardiolipin synthesis. Fourth, magnesium-dependent phosphatidate cytidylyltransferase catalyzes the conversion of PA into CDP-diacylglycerol. Fifth, CDP-diacylglycerol--glycerol-3-phosphate 3-phosphatidyltransferase synthesizes phosphatidylglycerophosphate (PGP). Sixth, phosphatidylglycerophosphatase and protein-tyrosine phosphatase dephosphorylates PGP to form phosphatidylglycerol (PG). Last, cardiolipin synthase catalyzes the synthesis of cardiolipin by transferring a phosphatidyl group from a second CDP-diacylglycerol to PG. It requires a divalent metal cation cofactor.

## Reactions among these elements
1. Dihydroxyacetone phosphate + NADH => Glycerol 3-phosphate + NAD; catalyst: Glycerol-3-phosphate dehydrogenase [NAD(+)], cytoplasmic (GPD1)
2. Isotridecanoyl-CoA + Glycerol 3-phosphate => Coenzyme A + LysoPA(i-13:0/0:0); catalyst: Glycerol-3-phosphate acyltransferase (GPAM)

## Proteins
Glycerol-3-phosphate dehydrogenase [NAD(+)], cytoplasmic (GPD1, P21695); 1-Acyl-sn-glycerol-3-phosphate acyltransferase epsilon (AGPAT5, Q9NUQ2); Phosphatidate cytidylyltransferase 2 (CDS2, O95674); CDP-diacylglycerol--glycerol-3-phosphate 3-phosphatidyltransferase, mitochondrial (PGS1, Q32NB8); Phosphatidylglycerophosphatase and protein-tyrosine phosphatase 1 (PTPMT1, Q8WUK0); Cardiolipin synthase (CRLS1, Q9UJA2); Glycerol-3-phosphate acyltransferase

## Genes in the diagram
GPAM

## Metabolites
Coenzyme A; Cytidine monophosphate; Cytidine triphosphate; Dihydroxyacetone phosphate; Glycerol 3-phosphate; Hydrogen Ion; Isotridecanoyl-CoA; LysoPA(i-13:0/0:0); NAD; NADH; PG(16:0/16:0); Phosphate; Pyrophosphate; Tetradecanoyl-CoA ; Water

## References
PMID 16678169, PMID 21173190, PMID 22409430, PMID 18238778, PMID 16460752